KBase model GCF_001641285.1: Glutathione metabolism
Organism: Dyella thiooxydans
5 reactions and 10 genes.
The model file names no subsystems; reactions are grouped by the subsystem or pathway that their identifiers have in BiGG, VMH, KEGG or MetaCyc, so a group may be only a fragment of its pathway.

- ATP + Glycine + gamma-Glutamylcysteine → ADP + Phosphate + GSH + H+ in the cytosol. gamma-L-Glutamyl-L-cysteine:glycine ligase (ADP-forming) (EC 6.3.2.3), encoded by ATSB10_RS10570.
- H2O2 + 2 GSH → 2 H2O + Oxidized glutathione in the cytosol. Glutathione:hydrogen-peroxide oxidoreductase (EC 1.11.1.9), encoded by ATSB10_RS06380.
- H2O + GSH ⇌ L-Glutamate + Cys-Gly in the cytosol. glutathione gamma-glutamylaminopeptidase (EC 2.3.2.2, 3.4.19.13), encoded by ATSB10_RS07875.
- ATP + L-Glutamate + L-Cysteine → ADP + Phosphate + H+ + gamma-Glutamylcysteine in the cytosol. L-Glutamate:L-cysteine gamma-ligase (ADP-forming) (EC 6.3.2.2), encoded by ATSB10_RS12350.
- H2O + Cys-Gly ⇌ Glycine + L-Cysteine in the cytosol. L-cysteinylglycine dipeptidase (EC 3.4.11.1, 3.4.11.2, 3.4.11.23), encoded by ATSB10_RS09045 or ATSB10_RS18050 or (ATSB10_RS15095 and ATSB10_RS18415) or ATSB10_RS10435 or ATSB10_RS16840 or ATSB10_RS10435.